Cardiolipin Biosynthesis CL(18:0/18:0/22:5(7Z,10Z,13Z,16Z,19Z)/18:0) (SMP0028081, PW028958)

Organism: Homo sapiens
Category: Metabolic

Reactions:
1. NADH + Dihydroxyacetone phosphate + Hydrogen Ion => NAD + Glycerol 3-phosphate; catalysed by Glycerol-3-phosphate dehydrogenase [NAD(+)], cytoplasmic (GPD1)
2. Stearoyl-CoA + Glycerol 3-phosphate => Coenzyme A + LPA(18:0/0:0); catalysed by Glycerol-3-phosphate acyltransferase 1, mitochondrial (GPAM)
3. Stearoyl-CoA + LPA(18:0/0:0) => Coenzyme A + PA(18:0/18:0); catalysed by 1-acyl-sn-glycerol-3-phosphate acyltransferase epsilon (AGPAT5)
4. Cytidine triphosphate + PA(18:0/18:0) => Pyrophosphate + CDP-DG(18:0/18:0); catalysed by Phosphatidate cytidylyltransferase 2 (CDS2); EC 2.7.7.41
5. CDP-DG(18:0/18:0) + Glycerol 3-phosphate => Cytidine monophosphate + PGP(18:0/18:0); catalysed by CDP-diacylglycerol--glycerol-3-phosphate 3-phosphatidyltransferase, mitochondrial (PGS1); EC 2.7.8.5
6. Water + PGP(18:0/18:0) => PG(18:0/18:0) + Phosphate; catalysed by Phosphatidylglycerophosphatase and protein-tyrosine phosphatase 1 (PTPMT1)
7. CDP-DG(22:5(7Z,10Z,13Z,16Z,19Z)/18:0) + PG(18:0/18:0) => CL(18:0/18:0/22:5(7Z,10Z,13Z,16Z,19Z)/18:0) + Cytidine monophosphate; catalysed by Cardiolipin synthase (CRLS1)

Linked pathways:
Glycolysis via Dihydroxyacetone phosphate

Proteins:
Phosphatidate cytidylyltransferase 2 (CDS2, O95674); Cardiolipin synthase (CRLS1, Q9UJA2); CDP-diacylglycerol--glycerol-3-phosphate 3-phosphatidyltransferase, mitochondrial (PGS1, Q32NB8); Glycerol-3-phosphate acyltransferase 1, mitochondrial (GPAM, Q9HCL2); Glycerol-3-phosphate dehydrogenase [NAD(+)], cytoplasmic (GPD1, P21695); Phosphatidylglycerophosphatase and protein-tyrosine phosphatase 1 (PTPMT1, Q8WUK0); 1-acyl-sn-glycerol-3-phosphate acyltransferase epsilon (AGPAT5, Q9NUQ2)

Metabolites:
CDP-DG(18:0/18:0); CDP-DG(22:5(7Z,10Z,13Z,16Z,19Z)/18:0); CL(18:0/18:0/22:5(7Z,10Z,13Z,16Z,19Z)/18:0); Coenzyme A; Cytidine monophosphate; Cytidine triphosphate; Dihydroxyacetone phosphate; Glycerol 3-phosphate; Hydrogen Ion; LPA(18:0/0:0); NAD; NADH; PA(18:0/18:0); PG(18:0/18:0); PGP(18:0/18:0); Phosphate; Pyrophosphate; Stearoyl-CoA; Water

Summary:
Cardiolipin (CL) is an important component of the inner mitochondrial membrane where it constitutes about 20% of the total lipid composition. It is essential for the optimal function of numerous enzymes that are involved in mitochondrial energy metabolism. (Wikipedia) Cardiolipin biosynthesis occurs mainly in the mitochondria, but there also exists an alternative synthesis route for CDP-diacylglycerol that takes place in the endoplasmic reticulum. This second route may supplement this pathway. All membrane-localized enzymes are coloured dark green in the image. First, dihydroxyacetone phosphate (or glycerone phosphate) from glycolysis is used by the cytosolic enzyme glycerol-3-phosphate dehydrogenase [NAD(+)] to synthesize sn-glycerol 3-phosphate. Second, the mitochondrial outer membrane enzyme glycerol-3-phosphate acyltransferase esterifies an acyl-group to the sn-1 position of sn-glycerol 3-phosphate to form 1-acyl-sn-glycerol 3-phosphate (lysophosphatidic acid or LPA). Third, the enzyme 1-acyl-sn-glycerol-3-phosphate acyltransferase converts LPA into phosphatidic acid (PA or 1,2-diacyl-sn-glycerol 3-phosphate) by esterifying an acyl-group to the sn-2 position of the glycerol backbone. PA is then transferred to the inner mitochondrial membrane to continue cardiolipin synthesis. Fourth, magnesium-dependent phosphatidate cytidylyltransferase catalyzes the conversion of PA into CDP-diacylglycerol. Fifth, CDP-diacylglycerol--glycerol-3-phosphate 3-phosphatidyltransferase synthesizes phosphatidylglycerophosphate (PGP). Sixth, phosphatidylglycerophosphatase and protein-tyrosine phosphatase dephosphorylates PGP to form phosphatidylglycerol (PG). Last, cardiolipin synthase catalyzes the synthesis of cardiolipin by transferring a phosphatidyl group from a second CDP-diacylglycerol to PG. It requires a divalent metal cation cofactor.

References:
PMID 16678169, PMID 21173190, PMID 22409430, PMID 18238778, PMID 16460752, PMID 24549054, PMID 7772607, PMID 14702039, PMID 17974005